One subsystem of . (ModelSEED/MicrobiomeNotebooks), a genome-scale metabolic model of Olsenella uli DSM 7084: 6 reactions and 5 genes.
The model file names no subsystems; reactions are grouped by the subsystem or pathway that their identifiers have in BiGG, VMH, KEGG or MetaCyc, so a group may be only a fragment of its pathway.

1. O-Phospho-4-hydroxy-L-threonine phospho-lyase (adding water), EC 4.2.3.1
   H2O + 4-(Phosphonooxy)-threonine -> Phosphate + 4-Hydroxy-L-threonine  (cytosol)
   Genes: JJBAFO_00135

2. ATP:pyridoxine 5'-phosphotransferase, EC 2.7.1.-, 2.7.1.35
   ATP + Pyridoxol -> ADP + H+ + Pyridoxine phosphate  (cytosol)
   Genes: JJBAFO_03805

3. ATP:pyridoxal 5'-phosphotransferase, EC 2.7.1.35
   ATP + PM -> ADP + H+ + Pyridoxamine phosphate  (cytosol)
   Genes: JJBAFO_03805

4. O-Phospho-4-hydroxy-L-threonine:2-oxoglutarate aminotransferase, EC 2.6.1.52
   2-Oxoglutarate + 4-(Phosphonooxy)-threonine <-> L-Glutamate + 2-Oxo-3-hydroxy-4-phosphobutanoate  (cytosol)
   Genes: JJBAFO_00365

5. pyridoxal-5'-phosphate phosphohydrolase, EC 3.1.3.74
   H2O + Pyridoxal phosphate -> Phosphate + Pyridoxal  (cytosol)
   Genes: JJBAFO_02210 or JJBAFO_07300

6. ATP:pyridoxal 5'-phosphotransferase, EC 2.7.1.35
   ATP + Pyridoxal -> ADP + Pyridoxal phosphate + H+  (cytosol)
   Genes: JJBAFO_03805

Genes: JJBAFO_02210, JJBAFO_07300, JJBAFO_03805, JJBAFO_00135, JJBAFO_00365

Subsystem: Vitamin B6 metabolism